SN12C_Zielinski_2017_core (PhysiCelldFBA/dfba_sbml_models), a genome-scale metabolic model of Homo sapiens: subsystems with one or two reactions
The model file names no subsystems; reactions are grouped by the subsystem or pathway that their identifiers have in BiGG, VMH, KEGG or MetaCyc, so a group may be only a fragment of its pathway.

- ATP + H2O => ADP + H+ + Phosphate in the cytosol. atp demand, no gene assigned.
Subsystem: Exchange/demand reaction

- Acetoacetate + ATP + CoA => Acetoacetyl-CoA + AMP + Diphosphate in the cytosol. Acetoacetyl-CoA:acetate CoA-transferase (EC 6.2.1.16), encoded by AACS.
Subsystem: Propanoate metabolism

- Acetyl-CoA + ATP + Bicarbonate => ADP + H+ + Malonyl-CoA + Phosphate in the cytosol. acetyl-CoA carboxylase (EC 6.4.1.2), encoded by ACACA or ACACA or ACACA or ACACA or ACACA or (ACACA and ACACB) or (ACACA and ACACB) or (ACACA and ACACB) or (ACACA and ACACB) or (ACACA and ACACB).
Subsystem: Membrane Lipid Metabolism

- 5-amino-1-(5-phospho-D-ribosyl)imidazole + CO2 <=> 5-amino-1-(5-phospho-D-ribosyl)imidazole-4-carboxylate + H+ in the cytosol. phosphoribosylaminoimidazole carboxylase (EC 4.1.1.21), encoded by PAICS.
Subsystem: IMP Biosynthesis

- O-Acetylcarnitine + CoA <=> Acetyl-CoA + L-Carnitine in the mitochondrion. carnitine O-aceyltransferase, mitochondrial (EC 2.3.1.7), encoded by CRAT.
Subsystem: Fatty Acid Metabolism

- 7,8-Dihydrofolate + H+ + NADH <=> NAD+ + 5,6,7,8-Tetrahydrofolate in the cytosol. dihydrofolate reductase (EC 1.5.1.3), encoded by DHFR.
Subsystem: Cofactor and Prosthetic Group Biosynthesis

- (S)-Dihydroorotate [cytosol] + Ubiquinone-10 [mitochondrion] => Orotate [cytosol] + Ubiquinol-10 [mitochondrion]. dihydoorotic acid dehydrogenase (quinone10), encoded by DHODH.
Subsystem: Pyrimidine Biosynthesis

- Tetrahydrobiopterin-4a-carbinolamine => 6,7-Dihydrobiopterin + H2O in the cytosol. Tetrahydrobiopterin-4a-carbinolamine dehydratase, encoded by PCBD1 or PCBD1.
- 6,7-Dihydrobiopterin + H+ + NADH => NAD+ + Tetrahydrobiopterin in the cytosol. 6,7-dihydropteridine reductase (EC 1.5.1.34), encoded by QDPR.
Subsystem: Tetrahydrobiopterin

- Electron transfer flavoprotein oxidized + FADH2 => Electron transfer flavoprotein reduced + FAD in the mitochondrion. electron transfer flavoprotein, encoded by (ETFA and ETFB) or (ETFA and ETFB).
- Electron transfer flavoprotein reduced + Ubiquinone-10 => Electron transfer flavoprotein oxidized + Ubiquinol-10 in the mitochondrion. Electron transfer flavoprotein-ubiquinone oxidoreductase, encoded by ETFDH.
Subsystem: Fatty acid oxidation

- ATP + CoA + Hexadecanoate (n-C16:0) => AMP + Palmitoyl-CoA (n-C16:0CoA) + Diphosphate in the cytosol. C160 fatty acid activation, encoded by ACSL5 or ACSL1 or 22305 or 22305 or ACSL3 or ACSL3.
Subsystem: Fatty acid synthesis

- ATP + CoA + Hexadecenoate (n-C16:1) <=> AMP + Hexadecenoyl-CoA (n-C16:1CoA) + Diphosphate in the cytosol. fatty-acid--CoA ligase (hexadecenoate), encoded by ACSL1.
Subsystem: Fatty acid activation

- Formate + NAD+ => CO2 + NADH in the cytosol. formate dehydrogenase (EC 1.2.1.2), encoded by ALDH1L1.
Subsystem: Methane metabolism

- L-Glutamate 5-semialdehyde <=> 1-Pyrroline-5-carboxylate + H+ + H2O in the mitochondrion. L-glutamate 5-semialdehyde dehydratase, reversible, mitochondrial, no gene assigned.
Subsystem: Proline Metabolism

- D-Glucose 1-phosphate + H+ + UTP => Diphosphate + UDPglucose in the cytosol. UTP-glucose-1-phosphate uridylyltransferase, encoded by UGP2 or UGP2 or UGP2.
Subsystem: Galactose metabolism

- CO2 + H2O <=> H+ + Bicarbonate in the cytosol. Carboxylic acid dissociation, encoded by CA3 or CA12 or CA13 or CA4 or CA7 or CA14 or CA7 or CA12 or CA1 or CA9 or CA2.
Subsystem: Nitrogen metabolism

- L-Malate + NADP+ => CO2 + NADPH + Pyruvate in the cytosol. malic enzyme (NADP) (EC 1.1.1.40), encoded by ME1.
- H2O + Diphosphate => H+ + 2 Phosphate in the cytosol. inorganic diphosphatase (EC 3.6.1.1), encoded by PPA1.
Subsystem: Anaplerotic Reactions

- L-Malate + NADP+ => CO2 + NADPH + Pyruvate in the mitochondrion. malic enzyme (NADP), mitochondrial (EC 1.1.1.40), encoded by ME2 or ME3.
- ATP + Bicarbonate + Pyruvate => ADP + H+ + Oxaloacetate + Phosphate in the mitochondrion. pyruvate carboxylase (EC 6.4.1.1), encoded by PC or PC.
Subsystem: Pyruvate metabolism

- H2O + 1D-myo-Inositol 1-phosphate => myo-Inositol + Phosphate in the cytosol. myo-inositol 1-phosphatase (EC 3.1.3.25), encoded by IMPA1 or IMPA2.
Subsystem: Cell Envelope Biosynthesis

- D-Glucose 6-phosphate => 1D-myo-Inositol 1-phosphate in the cytosol. myo-Inositol-1-phosphate synthase (EC 5.5.1.4), encoded by ISYNA1.
Subsystem: Inositol phosphate metabolism

- dUDP + H2O => dUMP + H+ + Phosphate in the cytosol. nucleoside-diphosphatase (dUDP) (EC 3.6.1.23), encoded by DTYMK.
- ATP + GDP <=> ADP + GTP in the mitochondrion. nucleoside-diphosphate kinase (ATP:GDP), mitochondrial (EC 2.7.4.6), encoded by NME4.
Subsystem: Nucleotides

- D-Glucose 1-phosphate <=> D-Glucose 6-phosphate in the cytosol. phosphoglucomutase (EC 5.4.2.2, 5.4.2.5, 5.4.2.8), encoded by PGM1 or PGM2.
Subsystem: Alternate Carbon Metabolism

- O2 + L-Phenylalanine + Tetrahydrobiopterin => Tetrahydrobiopterin-4a-carbinolamine + L-Tyrosine in the cytosol. L-Phenylalanine,tetrahydrobiopterin:oxygen oxidoreductase (4-hydroxylating), encoded by PAH.
Subsystem: Tyr, Phe, Trp Biosynthesis

- Phosphate [cytosol] <=> Phosphate [peroxisome]. Phosphate transporter, peroxisome, no gene assigned.
Subsystem: Transport, Glycosomal

- 5-amino-1-(5-phospho-D-ribosyl)imidazole-4-carboxylate + L-Aspartate + ATP <=> (S)-2-[5-Amino-1-(5-phospho-D-ribosyl)imidazole-4-carboxamido]succinate + ADP + H+ + Phosphate in the cytosol. phosphoribosylaminoimidazolesuccinocarboxamide synthase, encoded by PAICS.
Subsystem: Purine synthesis

- ATP + alpha-D-Ribose 5-phosphate <=> AMP + H+ + 5-Phospho-alpha-D-ribose 1-diphosphate in the cytosol. phosphoribosylpyrophosphate synthetase (EC 2.7.6.1), encoded by PRPS1 or PRPS2 or PRPS1L1 or PRPS1L1.
Subsystem: Histidine metabolism

- 2-Oxoglutarate + L-Tyrosine <=> 3-(4-Hydroxyphenyl)pyruvate + L-Glutamate in the cytosol. tyrosine transaminase (EC 2.6.1.1, 2.6.1.5, 2.6.1.57), encoded by GOT1.
Subsystem: Tyrosine, Tryptophan, and Phenylalanine Metabolism

- FADH2 [cytosol] <=> FADH2 [mitochondrion]. FADH2 transport, mitochondria, no gene assigned.
- FAD [cytosol] <=> FAD [mitochondrion]. FAD transport by free diffusion, mitochondria, no gene assigned.
Subsystem: Transport, mitochondria

- ATP + H2O => ADP + H+ + Phosphate in the cytosol. ATP maintenance requirement (EC 3.6.1.15, 3.6.1.3, 3.6.1.5), no gene assigned.
Subsystem: Biomass and maintenance functions